# Flagellar assembly - Planctomyces sp. SH-PL14
KEGG pathway pls02040
Organism: Planctomyces sp. SH-PL14 (Prokaryotes > Bacteria > Planctomycetota > Planctomyces)
The steps and any description are KEGG's general ones. This genome's genes are matched to them by orthology.
Class: Cellular Processes > Cell motility

[Genes]
- VT03_26930: flagellar hook-basal body protein FliE [K02408]
- fliF (VT03_26925): Flagellar M-ring protein [K02409]
- fliG (VT03_26920): Flagellar motor switch protein FliG [K02410]
- yscN (VT03_26910): putative ATP synthase YscN [K02412; EC 7.4.2.8]
- VT03_27025: flagellar basal body-associated protein FliL [K02415]
- fliM (VT03_27030): Flagellar motor switch protein FliM [K02416]
- fliN (VT03_26970): Flagellar motor switch protein FliN [K02417]
- VT03_14035: Flagellar biosynthesis protein, FliO [K02418]
- fliP (VT03_27035): Flagellar biosynthetic protein FliP precursor [K02419]
- fliQ (VT03_26895): Flagellar biosynthetic protein FliQ [K02420]
- VT03_26890: flagellar biosynthesis protein FliR [K02421]
- flhA (VT03_27040): Flagellar biosynthesis protein FlhA [K02400]
- flhB (VT03_26885): Flagellar biosynthetic protein FlhB [K02401]
- VT03_26985: flagellar basal body P-ring biosynthesis protein FlgA [K02386]
- flgB (VT03_26940): Flagellar basal body rod protein FlgB [K02387]
- flgC (VT03_26935): Flagellar basal-body rod protein FlgC [K02388]
- flgD (VT03_32990): Basal-body rod modification protein FlgD [K02389]
- flgE (VT03_32995): Flagellar hook protein FlgE [K02390]
- flgF (VT03_26975): Flagellar basal-body rod protein FlgF [K02391]
- flgG (VT03_26980): Flagellar basal-body rod protein FlgG [K02392]
- flgH (VT03_26990): Flagellar L-ring protein precursor [K02393]
- flgI_2 (VT03_26995): Flagellar P-ring protein precursor [K02394]
- flgJ (VT03_27000): Peptidoglycan hydrolase FlgJ [K02395]
- flgK (VT03_27010): Flagellar hook-associated protein 1 [K02396]
- flgL (VT03_27015): Flagellar hook-associated protein 3 [K02397]
- fliC (VT03_32965): Flagellin [K02406]
- fliD (VT03_32960): Flagellar hook-associated protein 2 [K02407]
- VT03_32955: hypothetical protein [K02422]
- motA (VT03_29655): Motility protein A [K02556]
- motB_1 (VT03_24640): Motility protein B [K02557]
- motB_2 (VT03_29660): Motility protein B [K02557]
- sigA_2 (VT03_14625): RNA polymerase sigma factor SigA [K03086]
- sigA_4 (VT03_32530): RNA polymerase sigma factor SigA [K03086]
- sigA_1 (VT03_11480): RNA polymerase sigma factor SigA [K03086]
- sigA_3 (VT03_29035): RNA polymerase sigma factor SigA [K03086]
- rpoN (VT03_02265): RNA polymerase sigma-54 factor [K03092]
- fliA_2 (VT03_30135): RNA polymerase sigma factor FliA [K02405]
- fliA_1 (VT03_22285): RNA polymerase sigma factor FliA [K02405]
